KBase model GCF_000025725.1: Glyoxylate and dicarboxylate metabolism
Organism: Denitrovibrio acetiphilus DSM 12809
7 reactions and 11 genes.
The model file names no subsystems; reactions are grouped by the subsystem or pathway that their identifiers have in BiGG, VMH, KEGG or MetaCyc, so a group may be only a fragment of its pathway.

- (R)-3-Hydroxybutanoyl-CoA <=> H2O + Crotonyl-CoA in the cytosol. (3R)-3-Hydroxybutanoyl-CoA hydro-lyase (EC 4.2.1.55), encoded by DACET_RS14810 and DACET_RS14805.
- 2 H2O2 => 2 H2O + O2 in the cytosol. hydrogen-peroxide:hydrogen-peroxide oxidoreductase (EC 1.11.1.21, 1.11.1.6), encoded by DACET_RS08655.
- NAD + Formate => NADH + CO2 in the cytosol. Formate:NAD+ oxidoreductase (EC 1.17.1.9, 1.2.1.2), encoded by DACET_RS09005 and DACET_RS13005 and DACET_RS10595 and DACET_RS10690 and DACET_RS08420.
- H2O + 2-Phosphoglycolate => Phosphate + Glycolate in the cytosol. 2-Phosphoglycolate phosphohydrolase (EC 3.1.3.18), encoded by DACET_RS04565 and DACET_RS06935.
- NADP + Glycolate <=> NADPH + Glyoxalate + H+ in the cytosol. Glycolate:NADP+ oxidoreductase (EC 1.1.1.26, 1.1.1.79), encoded by DACET_RS11390.
- NAD + Glycolate <=> NADH + Glyoxalate + H+ in the cytosol. Glycolate:NAD+ oxidoreductase (EC 1.1.1.26, 1.1.1.29, 1.1.99.14), encoded by DACET_RS11390.
- H2O + NAD + Glycolaldehyde => NADH + 2 H+ + Glycolate in the cytosol. glycolaldehyde:NAD+ oxidoreductase (EC 1.2.1.21), no gene assigned.